Nitrogen metabolism in Escherichia coli CUMT8
Subsystem of AGORA2 Escherichia coli CUMT8, a genome-scale metabolic model of Escherichia coli CUMT8, version 2.01. It holds 7 reactions and 6 genes.

1. carbamate hydro-lyase (CBMTHL), EC 4.2.1.104
   Cyanate + H2O => Carbamate  (cytosol)
   Genes: ECMT8_RS15925 or WP_000616241.1

2. carbamate hydro-lyase (CBMTHL2), EC 4.2.1.104
   Carbamate + 2 H+ <=> CO2 + Ammonium  (cytosol)
   Genes: ECMT8_RS15925 or WP_000616241.1

3. Cyanate C-N-lyase (CYNTCNL)
   Cyanate + H+ + Bicarbonate <=> Carbamate + CO2  (cytosol)
   Genes: WP_000616241.1 or ECMT8_RS15925

4. NADH:hydroxylamine oxidoreductase (HAMNOR)
   H2O + NAD+ + Ammonium <=> 2 H+ + Hydroxylamine + NADH  (cytosol)
   Genes: WP_000458817.1 or ECMT8_RS01155

5. nitric oxide dioxygenase (NODOx), EC 1.14.12.17
   NADH + 2 Nitric oxide + 2 O2 => H+ + NAD+ + 2 Nitrate  (cytosol)
   Genes: 752790.3.3123_88.peg

6. nitric oxide dioxygenase (NODOy), EC 1.14.12.17
   NADPH + 2 Nitric oxide + 2 O2 => H+ + NADP+ + 2 Nitrate  (cytosol)
   Genes: 752790.3.3123_88.peg

7. Ureidoglycolate hydrolase (UGLYCH), EC 3.5.3.19
   H2O + 2 H+ + (-)-Ureidoglycolate => CO2 + glyoxylate + 2 Ammonium  (cytosol)
   Genes: ECMT8_RS16715